Pathway: Cysteine and methionine metabolism - Synechocystis sp. PCC 6803 GT-I
KEGG pathway syt00270
Organism: Synechocystis sp. PCC 6803 GT-I (Prokaryotes > Bacteria > Cyanobacteriota > Synechocystis)
The steps and any description are KEGG's general ones. This genome's genes are matched to them by orthology.
Class: Metabolism > Amino acid metabolism

[Cysteine biosynthesis, serine => cysteine (module M00021, complete in this genome)]
Step 1: L-Serine <=> O-Acetyl-L-serine. L-Serine + Acetyl-CoA <=> O-Acetyl-L-serine + CoA (R00586, EC 2.3.1.30). Catalysed by serine O-acetyltransferase: cysE (SYNGTI_1592).
Step 2: O-Acetyl-L-serine + Hydrogen sulfide => L-Cysteine. O-Acetyl-L-serine + Hydrogen sulfide <=> L-Cysteine + Acetate (R00897, EC 2.5.1.47). Catalysed by cysteine synthase: cysK (SYNGTI_0876), cysM (SYNGTI_0086).

[Methionine biosynthesis, aspartate => homoserine => methionine (module M00017, partly present)]
Step 1: L-Aspartate => 4-Phospho-L-aspartate. ATP + L-Aspartate <=> ADP + 4-Phospho-L-aspartate (R00480, EC 2.7.2.4). Catalysed by aspartate kinase: lysC (SYNGTI_2971).
Step 2: 4-Phospho-L-aspartate => L-Aspartate 4-semialdehyde. L-Aspartate 4-semialdehyde + Orthophosphate + NADP+ <=> 4-Phospho-L-aspartate + NADPH + H+ (R02291, EC 1.2.1.11). Catalysed by aspartate-semialdehyde dehydrogenase: asd (SYNGTI_2905).
Step 3: L-Aspartate 4-semialdehyde <=> L-Homoserine. L-Homoserine + NAD+ <=> L-Aspartate 4-semialdehyde + NADH + H+ (R01773, EC 1.1.1.3). Catalysed by homoserine dehydrogenase: thrA (SYNGTI_2361). Alternatively: L-Homoserine + NADP+ <=> L-Aspartate 4-semialdehyde + NADPH + H+ (R01775, EC 1.1.1.3). Catalysed by homoserine dehydrogenase: thrA.
Step 4: L-Homoserine <=> O-Succinyl-L-homoserine. Reaction R01777. No gene is listed for this step.
Step 5: O-Succinyl-L-homoserine => L-Cystathionine. Reaction R03260. No gene is listed for this step.
Step 6: From the product of step 3: L-Homoserine => O-Phospho-L-homoserine. ATP + L-Homoserine <=> ADP + O-Phospho-L-homoserine (R01771, EC 2.7.1.39). Catalysed by homoserine kinase: thrB (SYNGTI_1115).
Step 7: O-Phospho-L-homoserine => L-Cystathionine. Reaction R13363. No gene is listed for this step.
Step 8: L-Cystathionine => L-Homocysteine. Reaction R01286. No gene is listed for this step.
Step 9: L-Homocysteine => L-Methionine. 5-Methyltetrahydrofolate + L-Homocysteine <=> Tetrahydrofolate + L-Methionine (R00946, EC 2.1.1.13). Catalysed by 5-methyltetrahydrofolate--homocysteine methyltransferase: metH (SYNGTI_2474).

[Methionine degradation (module M00035, partly present)]
Step 1: L-Methionine => S-Adenosyl-L-methionine. Orthophosphate + Diphosphate + S-Adenosyl-L-methionine <=> ATP + L-Methionine + H2O (R00177, EC 2.5.1.6). Catalysed by S-adenosylmethionine synthetase: metX (SYNGTI_0311).
Step 2: S-Adenosyl-L-methionine => S-Adenosyl-L-homocysteine. S-Adenosyl-L-methionine + DNA cytosine <=> S-Adenosyl-L-homocysteine + 5-Methylcytosine in DNA (R04858, EC 2.1.1.37). Catalysed by DNA (cytosine-5)-methyltransferase 1: slr0214 (SYNGTI_2245).
Step 3: S-Adenosyl-L-homocysteine => L-Homocysteine. S-Adenosyl-L-homocysteine + H2O <=> Adenosine + L-Homocysteine (R00192, EC 3.13.2.1). Catalysed by adenosylhomocysteinase: ahcY (SYNGTI_1504).
Step 4: L-Serine + L-Homocysteine => L-Cystathionine. Reaction R01290. No gene is listed for this step.

[Further reactions]
- 5'-Methylthioadenosine => S-Methyl-5-thio-D-ribose 1-phosphate. 5'-Methylthioadenosine + Orthophosphate <=> Adenine + S-Methyl-5-thio-D-ribose 1-phosphate (R01402, EC 2.4.2.28). Catalysed by 5'-methylthioadenosine phosphorylase: sll0135 (SYNGTI_1997); purine-nucleoside/S-methyl-5'-thioadenosine phosphorylase / adenosine deaminase: slr1573 (SYNGTI_3009).
- S-Methyl-5-thio-D-ribose 1-phosphate <=> S-Methyl-5-thio-D-ribulose 1-phosphate (R04420, EC 5.3.1.23). Catalysed by methylthioribose-1-phosphate isomerase: mtnA (SYNGTI_2029).
- L-Aspartate 4-semialdehyde => L-Homocysteine. Hydrogen sulfide + L-Aspartate 4-semialdehyde + 2 Reduced ferredoxin + 2 H+ <=> L-Homocysteine + H2O + 2 Oxidized ferredoxin (R12505, EC 2.8.1.16). Catalysed by L-aspartate semialdehyde sulfurtransferase: slr0689 (SYNGTI_0403); L-aspartate semialdehyde sulfurtransferase ferredoxin: slr2059 (SYNGTI_1289).
- 2-Oxobutanoate <=> (S)-2-Aminobutanoate. (S)-2-Aminobutanoate + 2-Oxoglutarate <=> 2-Oxobutanoate + L-Glutamate (R10991, EC 2.6.1.42). Catalysed by branched-chain amino acid aminotransferase: ilvE (SYNGTI_2828).
- gamma-L-Glutamyl-L-2-aminobutyrate => Ophthalmate. ATP + gamma-L-Glutamyl-L-2-aminobutyrate + Glycine <=> ADP + Orthophosphate + Ophthalmate (R10994, EC 6.3.2.3). Catalysed by glutathione synthase: gshB (SYNGTI_0959).
- 3-Sulfino-L-alanine => 3-Sulfinylpyruvate. 3-Sulfino-L-alanine + 2-Oxoglutarate <=> 3-Sulfinylpyruvate + L-Glutamate (R02619, EC 2.6.1.1). Catalysed by aspartate aminotransferase: aspC (SYNGTI_2296).
- L-Cysteine <=> Mercaptopyruvate. L-Cysteine + 2-Oxoglutarate <=> Mercaptopyruvate + Glutamate (R00896, EC 2.6.1.1). Catalysed by aspartate aminotransferase: aspC.
- L-Cysteate <=> 3-Sulfopyruvate. L-Cysteate + 2-Oxoglutarate <=> 3-Sulfopyruvate + L-Glutamate (R02433, EC 2.6.1.1). Catalysed by aspartate aminotransferase: aspC.
- 3-Phosphonooxypyruvate <=> 3-Phospho-D-glycerate. 3-Phospho-D-glycerate + NAD+ <=> 3-Phosphonooxypyruvate + NADH + H+ (R01513, EC 1.1.1.95). Catalysed by D-3-phosphoglycerate dehydrogenase / 2-oxoglutarate reductase: serA (SYNGTI_1302).
- O-Phospho-L-serine => L-Cysteine. O-Phospho-L-serine + Hydrogen sulfide <=> L-Cysteine + Orthophosphate (R07274, EC 2.5.1.47). Catalysed by cysteine synthase: cysK, cysM.
- (2R)-3-Sulfolactate <=> 3-Sulfopyruvate. (2R)-3-Sulfolactate + NAD+ <=> 3-Sulfopyruvate + NADH + H+ (R07136, EC 1.1.1.37). Catalysed by malate dehydrogenase: citH (SYNGTI_2506).

[Modules complete in this genome]
- Cysteine biosynthesis, serine => cysteine (M00021)
